Biosynthesis of nucleotide sugars - Herbaspirillum sp. meg3
KEGG pathway hee01250
Organism: Herbaspirillum sp. meg3 (Prokaryotes > Bacteria > Betaproteobacteria > Herbaspirillum)
Genes are placed on KEGG's reference pathway by orthology. The organism may not use every step.
Class: Pathway map

[UDP-MurNAc biosynthesis, Fru-6P => UDP-MurNAc (module M00995, complete in this genome)]
1) D-Fructose 6-phosphate => D-Glucosamine 6-phosphate. L-Glutamine + D-Fructose 6-phosphate <=> L-Glutamate + D-Glucosamine 6-phosphate (R00768, EC 2.6.1.16). Catalysed by glutamine---fructose-6-phosphate transaminase (isomerizing): glmS (hmeg3_01890), hmeg3_11010.
2) D-Glucosamine 6-phosphate => alpha-D-Glucosamine 1-phosphate. alpha-D-Glucosamine 1-phosphate <=> D-Glucosamine 6-phosphate (R02060, EC 5.4.2.10). Catalysed by phosphoglucosamine mutase: hmeg3_06555.
3) alpha-D-Glucosamine 1-phosphate => N-Acetyl-alpha-D-glucosamine 1-phosphate. Acetyl-CoA + alpha-D-Glucosamine 1-phosphate <=> CoA + N-Acetyl-alpha-D-glucosamine 1-phosphate (R05332, EC 2.3.1.157). Catalysed by bifunctional UDP-N-acetylglucosamine pyrophosphorylase / glucosamine-1-phosphate N-acetyltransferase: glmU (hmeg3_01900).
4) N-Acetyl-alpha-D-glucosamine 1-phosphate => UDP-N-acetyl-alpha-D-glucosamine. UTP + N-Acetyl-alpha-D-glucosamine 1-phosphate <=> Diphosphate + UDP-N-acetyl-alpha-D-glucosamine (R00416, EC 2.7.7.23). Catalysed by bifunctional UDP-N-acetylglucosamine pyrophosphorylase / glucosamine-1-phosphate N-acetyltransferase: glmU.
5) UDP-N-acetyl-alpha-D-glucosamine => UDP-N-acetyl-3-(1-carboxyvinyl)-D-glucosamine. Phosphoenolpyruvate + UDP-N-acetyl-alpha-D-glucosamine <=> UDP-N-acetyl-3-(1-carboxyvinyl)-D-glucosamine + Orthophosphate (R00660, EC 2.5.1.7). Catalysed by UDP-N-acetylglucosamine 1-carboxyvinyltransferase: murA (hmeg3_03470).
6) UDP-N-acetyl-3-(1-carboxyvinyl)-D-glucosamine => UDP-N-acetylmuramate. UDP-N-acetylmuramate + NAD+ <=> UDP-N-acetyl-3-(1-carboxyvinyl)-D-glucosamine + NADH + H+ (R03191, EC 1.3.1.98). Catalysed by UDP-N-acetylmuramate dehydrogenase: hmeg3_06855. Alternatively: UDP-N-acetylmuramate + NADP+ <=> UDP-N-acetyl-3-(1-carboxyvinyl)-D-glucosamine + NADPH + H+ (R03192, EC 1.3.1.98). Catalysed by UDP-N-acetylmuramate dehydrogenase: hmeg3_06855.

[CMP-KDO biosynthesis, ribulose-5P => CMP-KDO (module M00063, complete in this genome)]
1) D-Ribulose 5-phosphate => D-Arabinose 5-phosphate. D-Arabinose 5-phosphate <=> D-Ribulose 5-phosphate (R01530, EC 5.3.1.13). Catalysed by arabinose-5-phosphate isomerase: hmeg3_04050.
2) D-Arabinose 5-phosphate => 3-Deoxy-D-manno-octulosonate 8-phosphate. 3-Deoxy-D-manno-octulosonate 8-phosphate + Orthophosphate <=> Phosphoenolpyruvate + D-Arabinose 5-phosphate + H2O (R03254, EC 2.5.1.55). Catalysed by 2-dehydro-3-deoxyphosphooctonate aldolase (KDO 8-P synthase): hmeg3_09270.
3) 3-Deoxy-D-manno-octulosonate 8-phosphate => 3-Deoxy-D-manno-octulosonate. 3-Deoxy-D-manno-octulosonate 8-phosphate + H2O <=> 3-Deoxy-D-manno-octulosonate + Orthophosphate (R03350, EC 3.1.3.45). Catalysed by 3-deoxy-D-manno-octulosonate 8-phosphate phosphatase (KDO 8-P phosphatase): hmeg3_04045.
4) 3-Deoxy-D-manno-octulosonate => CMP-3-deoxy-D-manno-octulosonate. CTP + 3-Deoxy-D-manno-octulosonate <=> Diphosphate + CMP-3-deoxy-D-manno-octulosonate (R03351, EC 2.7.7.38). Catalysed by 3-deoxy-manno-octulosonate cytidylyltransferase (CMP-KDO synthetase): hmeg3_18385.

[dTDP-L-Rha biosynthesis, Glc-1P => dTDP-L-Rha (module M00793, complete in this genome)]
1) D-Glucose 1-phosphate => dTDP-glucose. dTTP + D-Glucose 1-phosphate <=> Diphosphate + dTDP-glucose (R02328, EC 2.7.7.24). Catalysed by glucose-1-phosphate thymidylyltransferase: rfbA (hmeg3_01975), rfbA (hmeg3_21355).
2) dTDP-glucose => dTDP-4-oxo-6-deoxy-D-glucose. dTDP-glucose <=> dTDP-4-oxo-6-deoxy-D-glucose + H2O (R06513, EC 4.2.1.46). Catalysed by dTDP-glucose 4,6-dehydratase: rfbB (hmeg3_01980).
3) dTDP-4-oxo-6-deoxy-D-glucose <=> dTDP-4-dehydro-beta-L-rhamnose (R06514, EC 5.1.3.13). Catalysed by dTDP-4-dehydrorhamnose 3,5-epimerase: rfbC (hmeg3_01970), rfbC (hmeg3_21260).
4) dTDP-4-dehydro-beta-L-rhamnose => dTDP-L-rhamnose. dTDP-L-rhamnose + NADP+ <=> dTDP-4-dehydro-beta-L-rhamnose + NADPH + H+ (R02777, EC 1.1.1.133). Catalysed by dTDP-4-dehydrorhamnose reductase: rfbD (hmeg3_01965).

[UDP-GalNAcA biosynthesis, UDP-GlcNAc => UDP-GalNAcA (module M01036, complete in this genome)]
1) UDP-N-acetyl-alpha-D-glucosamine => UDP-N-acetyl-2-amino-2-deoxy-D-glucuronate. UDP-N-acetyl-alpha-D-glucosamine + 2 NAD+ + H2O <=> UDP-N-acetyl-2-amino-2-deoxy-D-glucuronate + 2 NADH + 2 H+ (R00421, EC 1.1.1.136). Catalysed by UDP-N-acetyl-D-glucosamine/UDP-N-acetyl-D-galactosamine dehydrogenase: hmeg3_01910.
2) UDP-N-acetyl-2-amino-2-deoxy-D-glucuronate <=> UDP-N-acetyl-D-galactosaminuronic acid (R08706, EC 5.1.3.45). Catalysed by UDP-N-acetylglucosamine/UDP-N-acetyl-alpha-D-glucosaminouronate 4-epimerase: hmeg3_01905.
3) From the substrate of step 1: UDP-N-acetyl-alpha-D-glucosamine <=> UDP-N-acetyl-D-galactosamine (R00418, EC 5.1.3.7). Catalysed by UDP-N-acetylglucosamine/UDP-N-acetyl-alpha-D-glucosaminouronate 4-epimerase: hmeg3_01905.
4) UDP-N-acetyl-D-galactosamine => UDP-N-acetyl-D-galactosaminuronic acid. UDP-N-acetyl-D-galactosamine + 2 NAD+ + H2O <=> UDP-N-acetyl-D-galactosaminuronic acid + 2 NADH + 2 H+ (R06894, EC 1.1.1.-). Catalysed by UDP-N-acetyl-D-glucosamine/UDP-N-acetyl-D-galactosamine dehydrogenase: hmeg3_01910.

[UDP-MurNAc biosynthesis, anhMurNAc => UDP-MurNAc (module M00996, complete in this genome)]
1) 1,6-Anhydro-N-acetyl-beta-muramate => N-Acetylmuramic acid 6-phosphate. ATP + 1,6-Anhydro-N-acetyl-beta-muramate + H2O <=> ADP + N-Acetylmuramic acid 6-phosphate (R12755, EC 2.7.1.170). Catalysed by anhydro-N-acetylmuramic acid kinase: hmeg3_21685.
2) N-Acetylmuramic acid 6-phosphate => N-Acetylmuramate. N-Acetylmuramic acid 6-phosphate + H2O <=> N-Acetylmuramate + Orthophosphate (R11785, EC 3.1.3.105). Catalysed by N-acetyl-D-muramate 6-phosphate phosphatase: gph (hmeg3_18020).
3) N-Acetylmuramate => N-Acetylmuramic acid alpha-1-phosphate. N-Acetylmuramate + ATP <=> N-Acetylmuramic acid alpha-1-phosphate + ADP (R11024, EC 2.7.1.221). Catalysed by N-acetylmuramate 1-kinase: hmeg3_19915.
4) N-Acetylmuramic acid alpha-1-phosphate => UDP-N-acetylmuramate. N-Acetylmuramic acid alpha-1-phosphate + UTP <=> UDP-N-acetylmuramate + Diphosphate (R11025, EC 2.7.7.99). Catalysed by N-acetyl-alpha-D-muramate 1-phosphate uridylyltransferase: hmeg3_19920.

[UDP-Glc biosynthesis, Glc => UDP-Glc (module M00549, complete in this genome)]
1) alpha-D-Glucose => alpha-D-Glucose 6-phosphate. ATP + alpha-D-Glucose <=> ADP + alpha-D-Glucose 6-phosphate (R01786, EC 2.7.1.2). Catalysed by glucokinase: hmeg3_19115.
2) alpha-D-Glucose 6-phosphate => D-Glucose 1-phosphate. D-Glucose 1-phosphate <=> alpha-D-Glucose 6-phosphate (R00959, EC 5.4.2.2). Catalysed by phosphoglucomutase: hmeg3_12485; phosphomannomutase / phosphoglucomutase: hmeg3_21155.
3) D-Glucose 1-phosphate => UDP-glucose. UTP + D-Glucose 1-phosphate <=> Diphosphate + UDP-glucose (R00289, EC 2.7.7.9). Catalysed by UTP--glucose-1-phosphate uridylyltransferase: galU (hmeg3_09890), galU (hmeg3_12500).

[GDP-Man biosynthesis, Fru-6P => GDP-Man (module M01000, complete in this genome)]
1) D-Fructose 6-phosphate <=> D-Mannose 6-phosphate. D-Mannose 6-phosphate <=> D-Fructose 6-phosphate (R00772, EC 5.3.1.8). Catalysed by mannose-1-phosphate guanylyltransferase / mannose-6-phosphate isomerase: hmeg3_17925.
2) D-Mannose 6-phosphate <=> D-Mannose 1-phosphate (R01818, EC 5.4.2.8). Catalysed by phosphomannomutase / phosphoglucomutase: hmeg3_21155.
3) D-Mannose 1-phosphate => GDP-mannose. GTP + D-Mannose 1-phosphate <=> Diphosphate + GDP-mannose (R00885, EC 2.7.7.13). Catalysed by mannose-1-phosphate guanylyltransferase / mannose-6-phosphate isomerase: hmeg3_17925.

[GDP-L-Fuc biosynthesis, GDP-Man => GDP-L-Fuc (module M01016, complete in this genome)]
1) GDP-mannose => GDP-4-dehydro-6-deoxy-D-mannose. GDP-mannose <=> GDP-4-dehydro-6-deoxy-D-mannose + H2O (R00888, EC 4.2.1.47). Catalysed by GDPmannose 4,6-dehydratase: gmd (hmeg3_21350).
2) GDP-4-dehydro-6-deoxy-D-mannose => GDP-L-fucose. GDP-L-fucose + NADP+ <=> GDP-4-dehydro-6-deoxy-D-mannose + NADPH + H+ (R05692, EC 1.1.1.271). Catalysed by GDP-L-fucose synthase: hmeg3_21345.

[ADP-LDmanHep biosynthesis, sedoheptulose-7P => ADP-LDmanHep (module M00064, partly present)]
1) Sedoheptulose 7-phosphate <=> D-glycero-beta-D-manno-Heptose 7-phosphate (R05645, EC 5.3.1.28). Catalysed by D-sedoheptulose 7-phosphate isomerase: hmeg3_00765.
2) D-glycero-beta-D-manno-Heptose 7-phosphate => D-glycero-beta-D-manno-Heptose 1,7-bisphosphate. ATP + D-glycero-beta-D-manno-Heptose 7-phosphate <=> ADP + D-glycero-beta-D-manno-Heptose 1,7-bisphosphate (R05646, EC 2.7.1.167). Catalysed by D-glycero-beta-D-manno-heptose-7-phosphate kinase: rfaE1 (hmeg3_17940).
3) D-glycero-beta-D-manno-Heptose 1,7-bisphosphate => D-glycero-beta-D-manno-Heptose 1-phosphate. D-glycero-beta-D-manno-Heptose 1,7-bisphosphate + H2O <=> D-glycero-beta-D-manno-Heptose 1-phosphate + Orthophosphate (R05647, EC 3.1.3.82). Catalysed by D-glycero-D-manno-heptose 1,7-bisphosphate phosphatase: hmeg3_19860.
4) D-glycero-beta-D-manno-Heptose 1-phosphate => ADP-D-glycero-beta-D-manno-heptose. ATP + D-glycero-beta-D-manno-Heptose 1-phosphate <=> Diphosphate + ADP-D-glycero-beta-D-manno-heptose (R05644, EC 2.7.7.70). Catalysed by D-glycero-beta-D-manno-heptose 1-phosphate adenylyltransferase: rfaE2 (hmeg3_03235).
5) ADP-D-glycero-beta-D-manno-heptose => ADP-L-glycero-beta-D-manno-heptose. Reaction R05176. No gene is listed for this step.

[CDP-Abe biosynthesis, Glc-1P => CDP-Abe (module M01030, partly present)]
1) D-Glucose 1-phosphate => CDP-glucose. CTP + D-Glucose 1-phosphate <=> Diphosphate + CDP-glucose (R00956, EC 2.7.7.33). Catalysed by glucose-1-phosphate cytidylyltransferase: rfbF (hmeg3_21270).
2) CDP-glucose => CDP-4-dehydro-6-deoxy-D-glucose. CDP-glucose <=> CDP-4-dehydro-6-deoxy-D-glucose + H2O (R02426, EC 4.2.1.45). Catalysed by CDP-glucose 4,6-dehydratase: rfbG (hmeg3_01990), rfbG (hmeg3_21265).
3) CDP-4-dehydro-6-deoxy-D-glucose => CDP-4-dehydro-3,6-dideoxy-D-glucose. CDP-4-dehydro-3,6-dideoxy-D-glucose + NAD+ + H2O <=> CDP-4-dehydro-6-deoxy-D-glucose + NADH + H+ (R03391, EC 1.17.1.1). Catalysed by CDP-4-dehydro-6-deoxyglucose reductase, E3: hmeg3_01315, hmeg3_17460. Alternatively: CDP-4-dehydro-3,6-dideoxy-D-glucose + NADP+ + H2O <=> CDP-4-dehydro-6-deoxy-D-glucose + NADPH + H+ (R03392, EC 1.17.1.1). Catalysed by CDP-4-dehydro-6-deoxyglucose reductase, E3: hmeg3_01315, hmeg3_17460.
4) CDP-4-dehydro-3,6-dideoxy-D-glucose => CDP-abequose. Reaction R08711. No gene is listed for this step.

[GDP-DDmanHep biosynthesis, sedoheptulose-7P => GDP-DDmanHep (module M01028, partly present)]
1) Sedoheptulose 7-phosphate <=> D-glycero-alpha-D-manno-Heptose 7-phosphate (R09769, EC 5.3.1.28). Catalysed by D-sedoheptulose 7-phosphate isomerase: hmeg3_00765.
2) D-glycero-alpha-D-manno-Heptose 7-phosphate => D-glycero-alpha-D-manno-Heptose 1,7-bisphosphate. Reaction R09770. No gene is listed for this step.
3) D-glycero-alpha-D-manno-Heptose 1,7-bisphosphate => D-glycero-alpha-D-manno-Heptose 1-phosphate. D-glycero-alpha-D-manno-Heptose 1,7-bisphosphate + H2O <=> D-glycero-alpha-D-manno-Heptose 1-phosphate + Orthophosphate (R09771, EC 3.1.3.83). Catalysed by D-glycero-D-manno-heptose 1,7-bisphosphate phosphatase: hmeg3_19860.
4) D-glycero-alpha-D-manno-Heptose 1-phosphate => GDP-D-glycero-alpha-D-manno-heptose. Reaction R09772. No gene is listed for this step.

[Further reactions]
* UDP-N-acetyl-alpha-D-glucosamine => UDP-2-acetamido-2,6-dideoxy-beta-L-arabino-hexos-4-ulose. UDP-N-acetyl-alpha-D-glucosamine <=> UDP-2-acetamido-2,6-dideoxy-beta-L-arabino-hexos-4-ulose + H2O (R09697, EC 4.2.1.115). Catalysed by UDP-N-acetylglucosamine 4,6-dehydratase: pseB (hmeg3_21310).
* UDP-N-acetyl-alpha-D-glucosamine => UDP-2-acetamido-4-dehydro-2,6-dideoxyglucose. UDP-N-acetyl-alpha-D-glucosamine <=> UDP-2-acetamido-4-dehydro-2,6-dideoxyglucose + H2O (R10266, EC 4.2.1.135). Catalysed by UDP-N-acetylglucosamine 4,6-dehydratase: hmeg3_21185.
* UDP-2,4-bis(acetamido)-2,4,6-trideoxy-beta-L-altropyranose => 2,4-Bis(acetamido)-2,4,6-trideoxy-beta-L-altropyranose. UDP-2,4-bis(acetamido)-2,4,6-trideoxy-beta-L-altropyranose + H2O <=> 2,4-Bis(acetamido)-2,4,6-trideoxy-beta-L-altropyranose + UDP (R09834, EC 3.6.1.57). Catalysed by UDP-2,4-diacetamido-2,4,6-trideoxy-beta-L-altropyranose hydrolase: pseG (hmeg3_21290).
* UDP-glucose => UDP-glucuronate. UDP-glucose + H2O + 2 NAD+ <=> UDP-glucuronate + 2 NADH + 2 H+ (R00286, EC 1.1.1.22). Catalysed by UDPglucose 6-dehydrogenase: hmeg3_17945.
* UDP-glucose <=> UDP-alpha-D-galactose (R00291, EC 5.1.3.2). Catalysed by UDP-glucose 4-epimerase: galE (hmeg3_01985), hmeg3_21200, hmeg3_21245.
* alpha-D-Glucose 6-phosphate <=> D-Fructose 6-phosphate (R13199, EC 5.3.1.9). Catalysed by glucose-6-phosphate isomerase: hmeg3_17855.
* N-Acetyl-D-glucosamine => N-Acetyl-alpha-D-glucosamine 1-phosphate. N-Acetyl-D-glucosamine + ATP <=> N-Acetyl-alpha-D-glucosamine 1-phosphate + ADP (R08968, EC 2.7.1.162, 2.7.1.-). Catalysed by N-acetylmuramate 1-kinase: hmeg3_19915.
* D-Fructose => D-Fructose 6-phosphate. ATP + D-Fructose <=> ADP + D-Fructose 6-phosphate (R00760, EC 2.7.1.4). Catalysed by fructokinase: hmeg3_21515.

[Modules complete in this genome]
* CMP-KDO biosynthesis, ribulose-5P => CMP-KDO (M00063)
* UDP-Glc biosynthesis, Glc => UDP-Glc (M00549)
* dTDP-L-Rha biosynthesis, Glc-1P => dTDP-L-Rha (M00793)
* UDP-GlcNAc biosynthesis, prokaryotes, Fru-6P => UDP-GlcNAc (M00909)
* UDP-MurNAc biosynthesis, Fru-6P => UDP-MurNAc (M00995)
* GDP-L-Fuc biosynthesis, GDP-Man => GDP-L-Fuc (M01016)
* UDP-GalNAcA biosynthesis, UDP-GlcNAc => UDP-GalNAcA (M01036)
* UDP-MurNAc biosynthesis, anhMurNAc => UDP-MurNAc (M00996)
* GDP-Man biosynthesis, Fru-6P => GDP-Man (M01000)
